One subsystem of Path2Models BMID000000141777, a genome-scale metabolic model of Rhizobium sp. (strain NGR234): 55 reactions and 131 genes.
The model assigns no subsystems; reactions are grouped by the KEGG pathway of their KEGG reaction, so a group may be only a fragment of its pathway. Arrows are two-way because the pipeline did not curate directions.

1. Ectoine hydro-lyase, EC 4.2.1.108
   H2O + ectoine zwitterion ⇌ N(4)-acetyl-L-2,4-diaminobutyric acid zwitterion  (intracellular)
   Genes: NGR_c33350 or MetaCyc_GBYN_3319_MONOMER

2. L-2,4-diaminobutyrate acetyltransferase, EC 2.3.1.178
   H(+) + CoA + N(4)-acetyl-L-2,4-diaminobutyric acid zwitterion ⇌ acetyl-CoA(4-) + L-2,4-diazaniumylbutyrate  (intracellular)

3. L-2,4-diaminobutyrate:2-oxoglutarate 4-aminotransferase, EC 2.6.1.-, 2.6.1.76
   2-oxoglutarate + L-2,4-diazaniumylbutyrate ⇌ L-aspartate 4-semialdehyde + L-glutamate  (intracellular)
   Genes: NGR_a01910 or NGR_a01380 or NGR_b06800 or NGR_b23380 or MetaCyc_GBYN_6242_MONOMER

4. L-Aspartate-4-semialdehyde:NADP+ oxidoreductase (phosphorylating), EC 1.2.1.11
   H(+) + 4-phosphonato-L-aspartic acid(2-) + NADPH ⇌ L-aspartate 4-semialdehyde + NADP(+) + phosphate  (intracellular)
   Genes: NGR_c33220 or MetaCyc_GBYN_3306_MONOMER

5. L-Homoserine:NAD+ oxidoreductase, EC 1.1.1.3
   H(+) + NADH(2-) + L-aspartate 4-semialdehyde ⇌ L-homoserine zwitterion + NAD(+)  (intracellular)
   Genes: NGR_b07030 or NGR_c14020

6. ATP:L-homoserine O-phosphotransferase, EC 2.7.1.39
   H(+) + O-phosphonato-L-homoserine(2-) + ADP ⇌ ATP + L-homoserine zwitterion  (intracellular)
   Genes: NGR_c05340 or MetaCyc_GBYN_4352_MONOMER or MetaCyc_GBYN_533_MONOMER or MetaCyc_GBYN_4394_MONOMER

7. L-homoserine:NADP+ oxidoreductase, EC 1.1.1.3
   H(+) + L-aspartate 4-semialdehyde + NADPH ⇌ L-homoserine zwitterion + NADP(+)  (intracellular)
   Genes: NGR_b07030 or NGR_c14020 or MetaCyc_GBYN_5633_MONOMER or MetaCyc_GBYN_1399_MONOMER or MetaCyc_GBYN_4397_MONOMER

8. p-Cumic alcohol:NADP+ oxidoreductase, EC 1.2.1.8
   H2O + betaine aldehyde + NADP(+) ⇌ 2 H(+) + betaine + NADPH  (intracellular)
   Genes: NGR_c07000 or NGR_c30160

9. p-cumic alcohol:NAD+ oxidoreductase, EC 1.2.1.3, 1.2.1.8
   H2O + betaine aldehyde + NAD(+) ⇌ 2 H(+) + NADH(2-) + betaine  (intracellular)
   Genes: NGR_c07000 or NGR_c30160 or MetaCyc_GBYN_699_MONOMER or MetaCyc_GBYN_3005_MONOMER

10. Trimethylaminoacetate:L-homosysteine S-methyltransferase, EC 2.1.1.5
   homocysteine zwitterion + betaine ⇌ N,N-dimethylglycine zwitterion + L-methionine zwitterion  (intracellular)
   Genes: NGR_c18290 or NGR_c18460 or NGR_c30540

11. N,N-dimethylglycine:electron-transfer flavoprotein oxidoreductase (demethylating), EC 1.5.8.4
   H2O + Electron-transferring flavoprotein + N,N-dimethylglycine zwitterion ⇌ a reduced electron-transfer flavoprotein + sarcosine + formaldehyde  (intracellular)
   Genes: NGR_b16530 or NGR_c21820

12. sarcosine:electron-transfer flavoprotein oxidoreductase (demethylating), EC 1.5.8.3
   H2O + Electron-transferring flavoprotein + sarcosine ⇌ a reduced electron-transfer flavoprotein + glycine + formaldehyde  (intracellular)
   Genes: NGR_c14330 or NGR_c14340 or NGR_c14350 or NGR_c14360 or NGR_c21180 or NGR_c29010 or NGR_c29020 or NGR_c29030 or NGR_c29040

13. sarcosine:oxygen oxidoreductase (demethylating), EC 1.5.3.1
   H2O + sarcosine + dioxygen ⇌ hydrogen peroxide + glycine + formaldehyde  (intracellular)
   Genes: NGR_c14330 or NGR_c14340 or NGR_c14350 or NGR_c14360 or NGR_c21180 or NGR_c29010 or NGR_c29020 or NGR_c29030 or NGR_c29040 or MetaCyc_GBYN_4339_MONOMER or MetaCyc_GBYN_1430_MONOMER or MetaCyc_GBYN_1431_MONOMER or MetaCyc_GBYN_1432_MONOMER or MetaCyc_GBYN_1433_MONOMER or MetaCyc_GBYN_2891_MONOMER or MetaCyc_GBYN_2892_MONOMER or MetaCyc_GBYN_2893_MONOMER or MetaCyc_GBYN_2894_MONOMER

14. L-Serine:glyoxylate aminotransferase, EC 2.6.1.45
   L-serine + glyoxylate ⇌ glycine + 3-hydroxypyruvate  (intracellular)
   Genes: NGR_b19550 or NGR_c26220 or NGR_c09570 or MetaCyc_GBYN_2615_MONOMER or MetaCyc_GBYN_5647_MONOMER

15. L-Allothreonine acetaldehyde-lyase, EC 4.1.2.48, 4.1.2.49, 4.1.2.5
   glycine + acetaldehyde ⇌ L-allothreonine zwitterion  (intracellular)
   Genes: NGR_b06890 or NGR_c28700 or MetaCyc_GBYN_4383_MONOMER or MetaCyc_GBYN_2860_MONOMER

16. 5,10-Methylenetetrahydrofolate:glycine hydroxymethyltransferase, EC 2.1.2.1
   (6R)-5,10-methylenetetrahydrofolate + H2O + glycine ⇌ L-serine + (6S)-5,6,7,8-tetrahydrofolate  (intracellular)
   Genes: NGR_c09570 or MetaCyc_GBYN_955_MONOMER

17. L-Serine:pyruvate aminotransferase, EC 2.6.1.51
   pyruvate + L-serine ⇌ L-alanine zwitterion + 3-hydroxypyruvate  (intracellular)
   Genes: NGR_b19550 or NGR_c26220

18. D-Glycerate:NAD+ 2-oxidoreductase, EC 1.1.1.26, 1.1.1.29, 1.1.1.79, 1.1.1.81
   H(+) + NADH(2-) + 3-hydroxypyruvate ⇌ D-glycerate + NAD(+)  (intracellular)
   Genes: NGR_b06370 or NGR_b20390 or NGR_c33150 or NGR_c34780 or NGR_c34970 or MetaCyc_GBYN_1507_MONOMER

19. D-Glycerate:NADP+ 2-oxidoreductase, EC 1.1.1.79, 1.1.1.81, 1.1.1.92
   H(+) + 3-hydroxypyruvate + NADPH ⇌ D-glycerate + NADP(+)  (intracellular)
   Genes: NGR_b06370 or NGR_b20390 or NGR_c33150 or NGR_c34780 or NGR_c34970 or MetaCyc_GBYN_3299_MONOMER or MetaCyc_GBYN_5358_MONOMER or MetaCyc_GBYN_5731_MONOMER

20. ATP:(R)-glycerate 2-phosphotransferase, EC 2.7.1.165, 2.7.1.31
   H(+) + 2-phospho-D-glycerate + ADP ⇌ D-glycerate + ATP  (intracellular)
   Genes: MetaCyc_GBYN_5731_MONOMER or MetaCyc_GBYN_3299_MONOMER

21. ATP:(R)-glycerate 3-phosphotransferase, EC 2.7.1.31
   H(+) + 3-phospho-D-glycerate + ADP ⇌ D-glycerate + ATP  (intracellular)
   Genes: MetaCyc_GBYN_5731_MONOMER

22. R08558, EC 1.1.1.-, 1.1.1.1
   H(+) + betaine aldehyde + NADPH ⇌ NADP(+) + choline  (intracellular)
   Genes: NGR_b04630 or NGR_b04840 or NGR_b07560 or NGR_c06990

23. choline:acceptor 1-oxidoreductase, EC 1.1.99.1
   choline + an oxidized electron acceptor ⇌ AH2 + betaine aldehyde  (intracellular)
   Genes: NGR_b04630 or NGR_b04840 or NGR_b07560 or NGR_c06990 or MetaCyc_GBYN_4158_MONOMER or MetaCyc_GBYN_698_MONOMER or MetaCyc_GBYN_5126_MONOMER

24. R08557, EC 1.1.1.-, 1.1.1.1, 1.1.99.1
   H(+) + NADH(2-) + betaine aldehyde ⇌ NAD(+) + choline  (intracellular)
   Genes: NGR_b04630 or NGR_b04840 or NGR_b07560 or NGR_c06990 or MetaCyc_GBYN_4158_MONOMER

25. 3-Phospho-D-glycerate:NAD+ 2-oxidoreductase, EC 1.1.1.95
   H(+) + NADH(2-) + 3-phospho-hydroxypyruvate ⇌ 3-phospho-D-glycerate + NAD(+)  (intracellular)
   Genes: NGR_b04550 or NGR_b17460 or NGR_c27700 or MetaCyc_GBYN_5439_MONOMER or MetaCyc_GBYN_2620_MONOMER or MetaCyc_GBYN_2762_MONOMER

26. 2-Phospho-D-glycerate 2,3-phosphomutase, EC 5.4.2.1, 5.4.2.4
   3-phospho-D-glycerate ⇌ 2-phospho-D-glycerate  (intracellular)
   Genes: NGR_c05180 or NGR_c34890 or MetaCyc_GBYN_517_MONOMER or MetaCyc_GBYN_3473_MONOMER

27. L-threonine:NAD+ oxidoreductase, EC 1.1.1.103
   2 H(+) + NADH(2-) + L-2-amino-3-oxobutanoate ⇌ L-threonine zwitterion + NAD(+)  (intracellular)
   Genes: NGR_c22690 or MetaCyc_GBYN_2262_MONOMER

28. dihydrolipoylprotein:NAD+ oxidoreductase, EC 1.8.1.4
   H(+) + NADH(2-) + lipoylprotein ⇌ dihydrolipoylprotein + NAD(+)  (intracellular)
   Genes: NGR_c12880 or NGR_c29920 or NGR_c31220

29. S-aminomethyldihydrolipoylprotein:(6S)-tetrahydrofolate aminomethyltransferase (ammonia-forming), EC 2.1.2.10
   NH4(+) + dihydrolipoylprotein + (6R)-5,10-methylenetetrahydrofolate ⇌ (6S)-5,6,7,8-tetrahydrofolate + S(8)-aminomethyldihydrolipoylprotein  (intracellular)
   Genes: NGR_c09570

30. glycine:lipoylprotein oxidoreductase (decarboxylating and acceptor-aminomethylating), EC 1.4.4.2
   CO(2) + S(8)-aminomethyldihydrolipoylprotein ⇌ glycine + lipoylprotein  (intracellular)
   Genes: NGR_c15470

31. L-threonine acetaldehyde-lyase (glycine-forming), EC 4.1.2.48, 4.1.2.5
   glycine + acetaldehyde ⇌ L-threonine zwitterion  (intracellular)
   Genes: NGR_b06890 or NGR_c28700 or MetaCyc_GBYN_2860_MONOMER

32. L-threonine ammonia-lyase (2-oxobutanoate-forming), EC 4.3.1.19
   NH4(+) + 2-oxobutanoate ⇌ L-threonine zwitterion  (intracellular)
   Genes: NGR_a01490 or NGR_b06490 or NGR_b06860 or NGR_b19540 or NGR_b19680 or NGR_b23270 or NGR_c14880 or MetaCyc_GBYN_4343_MONOMER or MetaCyc_GBYN_5660_MONOMER or MetaCyc_GBYN_1242_MONOMER or MetaCyc_GBYN_2854_MONOMER or MetaCyc_GBYN_1485_MONOMER or MetaCyc_GBYN_4380_MONOMER or MetaCyc_GBYN_6017_MONOMER or MetaCyc_GBYN_6200_MONOMER

33. O-phospho-L-homoserine phosphate-lyase (adding water;L-threonine-forming), EC 4.2.3.1, 4.2.99.2
   O-phosphonato-L-homoserine(2-) + H2O ⇌ L-threonine zwitterion + phosphate  (intracellular)
   Genes: NGR_c05430 or MetaCyc_GBYN_542_MONOMER

34. Acetyl-CoA:glycine C-acetyltransferase, EC 2.3.1.29, 2.3.1.37
   H(+) + CoA + L-2-amino-3-oxobutanoate ⇌ acetyl-CoA(4-) + glycine  (intracellular)
   Genes: NGR_c22700 or MetaCyc_GBYN_2263_MONOMER

35. succinyl-CoA:glycine C-succinyltransferase (decarboxylating), EC 2.3.1.37
   H(+) + glycine + succinyl-CoA(5-) ⇌ CoA + CO(2) + 5-aminolevulinate  (intracellular)
   Genes: NGR_c30700

36. L-2,4-diaminobutanoate carboxy-lyase, EC 4.1.1.86
   H(+) + L-2,4-diazaniumylbutyrate ⇌ CO(2) + propane-1,3-diamine  (intracellular)
   Genes: MetaCyc_GBYN_2425_MONOMER

37. Glycine:2-oxoglutarate aminotransferase, EC 2.6.1.4, 2.6.1.44
   2-oxoglutarate + glycine ⇌ glyoxylate + L-glutamate  (intracellular)
   Genes: NGR_b19550 or NGR_c26220

38. 3-Phosphoserine:2-oxoglutarate aminotransferase, EC 2.6.1.52
   2-oxoglutarate + O-phospho-L-serine ⇌ 3-phospho-hydroxypyruvate + L-glutamate  (intracellular)
   Genes: NGR_c27710 or MetaCyc_GBYN_2763_MONOMER

39. Glycine:ferricytochrome-c oxidoreductase (deaminating), EC 1.4.2.1
   H2O + 2 ferricytochrome c + glycine ⇌ 2 H(+) + NH4(+) + 2 ferrocytochrome c + glyoxylate  (intracellular)
   Genes: NGR_b19550 or NGR_c26220

40. glycine:oxygen oxidoreductase (deaminating), EC 1.4.3.19, 1.4.3.3
   H2O + glycine + dioxygen ⇌ NH4(+) + hydrogen peroxide + glyoxylate  (intracellular)
   Genes: NGR_b19550 or NGR_c26220 or MetaCyc_GBYN_4341_MONOMER

41. L-serine ammonia-lyase, EC 4.2.1.13, 4.3.1.15, 4.3.1.17, 4.3.1.19
   NH4(+) + pyruvate ⇌ L-serine  (intracellular)
   Genes: NGR_c12440 or NGR_a01490 or NGR_b06490 or NGR_b06860 or NGR_b19540 or NGR_b19680 or NGR_b23270 or NGR_c14880 or MetaCyc_GBYN_1242_MONOMER

42. L-serine hydro-lyase (adding homocysteine; L-cystathionine-forming), EC 4.2.1.22
   H2O + L-cystathionine dizwitterion ⇌ homocysteine zwitterion + L-serine  (intracellular)
   Genes: NGR_a00730 or NGR_b03540 or MetaCyc_GBYN_6124_MONOMER or MetaCyc_GBYN_4050_MONOMER or MetaCyc_GBYN_3669_MONOMER

43. O-phospho-L-serine phosphohydrolase, EC 3.1.3.2, 3.1.3.26, 3.1.3.3, 3.1.3.8
   H2O + O-phospho-L-serine ⇌ L-serine + phosphate  (intracellular)
   Genes: NGR_c20220 or MetaCyc_GBYN_2017_MONOMER

44. CDP-diacylglycerol:L-serine 3-phosphatidyltransferase, EC 2.7.8.8
   H(+) + CMP + 3-sn-phosphatidyl-L-serine ⇌ a CDP-diacylglycerol + L-serine  (intracellular)
   Genes: NGR_c08730 or MetaCyc_GBYN_871_MONOMER

45. L-serine hydro-lyase [adding 1-C-(indol-3-yl)glycerol 3-phosphate; L-tryptophan and glyceraldehyde-3-phosphate-forming], EC 4.2.1.20
   H2O + D-glyceraldehyde 3-phosphate + L-tryptophan zwitterion ⇌ L-serine + (1S,2R)-1-C-(indol-3-yl)glycerol 3-phosphate(2-)  (intracellular)
   Genes: NGR_c33780 or NGR_c33790 or MetaCyc_GBYN_3362_MONOMER or MetaCyc_GBYN_3363_MONOMER

46. L-serine hydro-lyase (adding hydrogen sulfide, L-cysteine-forming), EC 4.2.1.22, 4.4.1.1
   H2O + L-cysteine zwitterion ⇌ H(+) + L-serine + hydrogen sulfide  (intracellular)
   Genes: NGR_a00730 or NGR_b03540

47. serine racemase, EC 5.1.1.10, 5.1.1.18
   L-serine ⇌ D-serine zwitterion  (intracellular)
   Genes: MetaCyc_GBYN_5646_MONOMER

48. D-serine ammonia-lyase, EC 4.3.1.18
   NH4(+) + pyruvate ⇌ D-serine zwitterion  (intracellular)
   Genes: MetaCyc_GBYN_5646_MONOMER

49. aminoacetone:oxygen oxidoreductase(deaminating), EC 1.4.3.21, 1.4.3.4
   NH4(+) + hydrogen peroxide + methylglyoxal ⇌ ammonioacetone + H2O + dioxygen  (intracellular)

50. L-cystathionine cysteine-lyase (deaminating; 2-oxobutanoate-forming), EC 4.4.1.1
   H2O + L-cystathionine dizwitterion ⇌ NH4(+) + 2-oxobutanoate + L-cysteine zwitterion  (intracellular)
   Genes: MetaCyc_GBYN_3669_MONOMER

51. L-Aspartate-4-semialdehyde:NAD+ oxidoreductase, EC 1.2.1.-
   H2O + L-aspartate 4-semialdehyde + NAD(+) ⇌ H(+) + H(+) + NADH(2-) + L-aspartate(1-)  (intracellular)
   Genes: NGR_b23370

52. ATP:L-aspartate 4-phosphotransferase, EC 2.7.2.4
   ATP + L-aspartate(1-) ⇌ 4-phosphonato-L-aspartic acid(2-) + ADP  (intracellular)
   Genes: NGR_c26590 or MetaCyc_GBYN_2651_MONOMER

53. Creatine amidinohydrolase, EC 3.5.3.3
   H2O + creatine zwitterion ⇌ urea + sarcosine  (intracellular)

54. N2-acetyl-L-2,4-diaminobutanoate amidohydrolase, EC 3.5.1.-
   H2O + N-alpha-Acetyl-L-2,4-diaminobutyrate ⇌ acetate + L-2,4-diazaniumylbutyrate  (intracellular)
   Genes: NGR_b23240

55. R09800, EC 4.2.1.108
   H2O + ectoine zwitterion ⇌ N-alpha-Acetyl-L-2,4-diaminobutyrate  (intracellular)
   Genes: NGR_b23250

Subsystem: Glycine, serine and threonine metabolism